A KEGG organism pathway
Organism: Candidatus Thioglobus sp. NP1 (Prokaryotes > Bacteria > other Gammaproteobacteria > Thioglobus)
Derived from the reference map by orthology, which does not show that the pathway is active here.

Reaction sequence 1
1) Acetyl-CoA + Oxaloacetate <=> Citrate. Citrate + CoA <=> Acetyl-CoA + H2O + Oxaloacetate (R00351, EC 2.3.3.1, 2.3.3.5). Catalysed by citrate synthase: CRN91_01210; 2-methylcitrate synthase: CRN91_06945.
2) Citrate => Isocitrate. Citrate <=> cis-Aconitate + H2O (R01325, EC 4.2.1.3). Catalysed by aconitate hydratase 2 / 2-methylisocitrate dehydratase: acnB (CRN91_02530). Then: Isocitrate <=> cis-Aconitate + H2O (R01900, EC 4.2.1.3). Catalysed by aconitate hydratase 2 / 2-methylisocitrate dehydratase: acnB. Alternatively: Citrate <=> Isocitrate (R01324, EC 4.2.1.3). Catalysed by aconitate hydratase 2 / 2-methylisocitrate dehydratase: acnB.
3) Isocitrate => 2-Oxoglutarate. Isocitrate + NADP+ <=> Oxalosuccinate + NADPH + H+ (R01899, EC 1.1.1.42). Catalysed by isocitrate dehydrogenase: CRN91_07050. Then: Oxalosuccinate <=> 2-Oxoglutarate + CO2 (R00268, EC 1.1.1.42). Catalysed by isocitrate dehydrogenase: CRN91_07050. Alternatively: Isocitrate + NADP+ <=> 2-Oxoglutarate + CO2 + NADPH + H+ (R00267, EC 1.1.1.42). Catalysed by isocitrate dehydrogenase: CRN91_07050.
4) 2-Oxoglutarate + Enzyme N6-(lipoyl)lysine => [Dihydrolipoyllysine-residue succinyltransferase] S-succinyldihydrolipoyllysine. 2-Oxoglutarate + Thiamin diphosphate <=> 3-Carboxy-1-hydroxypropyl-ThPP + CO2 (R00621, EC 1.2.4.2). Catalysed by 2-oxoglutarate dehydrogenase E1 component: CRN91_04700. Then: 3-Carboxy-1-hydroxypropyl-ThPP + Enzyme N6-(lipoyl)lysine <=> [Dihydrolipoyllysine-residue succinyltransferase] S-succinyldihydrolipoyllysine + Thiamin diphosphate (R03316, EC 1.2.4.2). Catalysed by 2-oxoglutarate dehydrogenase E1 component: CRN91_04700. Alternatively: 2-Oxoglutarate + Enzyme N6-(lipoyl)lysine <=> [Dihydrolipoyllysine-residue succinyltransferase] S-succinyldihydrolipoyllysine + CO2 (R01700, EC 1.2.4.2). Catalysed by 2-oxoglutarate dehydrogenase E1 component: CRN91_04700.
5) [Dihydrolipoyllysine-residue succinyltransferase] S-succinyldihydrolipoyllysine => Succinyl-CoA + Enzyme N6-(dihydrolipoyl)lysine. Succinyl-CoA + Enzyme N6-(dihydrolipoyl)lysine <=> CoA + [Dihydrolipoyllysine-residue succinyltransferase] S-succinyldihydrolipoyllysine (R02570, EC 2.3.1.61). Catalysed by 2-oxoglutarate dehydrogenase E2 component (dihydrolipoamide succinyltransferase): sucB (CRN91_04695).
6) Enzyme N6-(dihydrolipoyl)lysine => Enzyme N6-(lipoyl)lysine. Enzyme N6-(dihydrolipoyl)lysine + NAD+ <=> Enzyme N6-(lipoyl)lysine + NADH + H+ (R07618, EC 1.8.1.4). Catalysed by dihydrolipoyl dehydrogenase: lpdA (CRN91_02690).
7) Succinyl-CoA <=> Succinate. ATP + Succinate + CoA <=> ADP + Orthophosphate + Succinyl-CoA (R00405, EC 6.2.1.5). Catalysed by succinyl-CoA synthetase alpha subunit: CRN91_00330; succinyl-CoA synthetase beta subunit: CRN91_00325.
8) Succinate <=> Fumarate. Quinone + Succinate <=> Hydroquinone + Fumarate (R02164, EC 1.3.5.1). Catalysed by succinate dehydrogenase flavoprotein subunit: sdhA (CRN91_07920); succinate dehydrogenase iron-sulfur subunit: CRN91_07915; succinate dehydrogenase cytochrome b subunit: CRN91_07925.
9) Fumarate <=> (S)-Malate. (S)-Malate <=> Fumarate + H2O (R01082, EC 4.2.1.2). Catalysed by fumarate hydratase, class I: CRN91_07780.
10) (S)-Malate <=> Oxaloacetate. (S)-Malate + NAD+ <=> Oxaloacetate + NADH + H+ (R00342, EC 1.1.1.37). Catalysed by malate dehydrogenase: CRN91_07910.

Reaction sequence 2
1) Glycerone phosphate <=> D-Glyceraldehyde 3-phosphate. D-Glyceraldehyde 3-phosphate <=> Glycerone phosphate (R01015, EC 5.3.1.1). Catalysed by triosephosphate isomerase (TIM): CRN91_01370.
2) D-Glyceraldehyde 3-phosphate <=> 3-Phospho-D-glyceroyl phosphate. D-Glyceraldehyde 3-phosphate + Orthophosphate + NAD+ <=> 3-Phospho-D-glyceroyl phosphate + NADH + H+ (R01061, EC 1.2.1.12). Catalysed by glyceraldehyde 3-phosphate dehydrogenase (phosphorylating): gap (CRN91_02105).
3) 3-Phospho-D-glyceroyl phosphate <=> 3-Phospho-D-glycerate. ATP + 3-Phospho-D-glycerate <=> ADP + 3-Phospho-D-glyceroyl phosphate (R01512, EC 2.7.2.3). Catalysed by phosphoglycerate kinase: pgk (CRN91_02110).
4) 3-Phospho-D-glycerate <=> 2-Phospho-D-glycerate. 2-Phospho-D-glycerate <=> 3-Phospho-D-glycerate (R01518, EC 5.4.2.12). Catalysed by 2,3-bisphosphoglycerate-independent phosphoglycerate mutase: CRN91_01245.
5) 2-Phospho-D-glycerate <=> Phosphoenolpyruvate. 2-Phospho-D-glycerate <=> Phosphoenolpyruvate + H2O (R00658, EC 4.2.1.11). Catalysed by enolase 1/2/3: CRN91_04115.
6) Phosphoenolpyruvate => Pyruvate. ATP + Pyruvate <=> ADP + Phosphoenolpyruvate (R00200, EC 2.7.1.40). Catalysed by pyruvate kinase: pyk (CRN91_02115).

Reaction sequence 3 (genes listed for only part of it)
1) Oxaloacetate + Propanoyl-CoA <=> 2-Methylcitrate. 2-Methylcitrate + CoA <=> Propanoyl-CoA + Oxaloacetate + H2O (R00931, EC 2.3.3.5). Catalysed by 2-methylcitrate synthase: CRN91_06945.
2) 2-Methylcitrate => 2-Methyl-trans-aconitate. Reaction R11263. No gene is listed for this step.
3) 2-Methyl-trans-aconitate => (Z)-But-2-ene-1,2,3-tricarboxylate. Reaction R11264. No gene is listed for this step.
- Alternative to steps 2-3: 2-Methylcitrate => (Z)-But-2-ene-1,2,3-tricarboxylate. 2-Methylcitrate <=> (Z)-But-2-ene-1,2,3-tricarboxylate + H2O (R04424, EC 4.2.1.79). Catalysed by 2-methylcitrate dehydratase: prpD (CRN91_06940).
4) (Z)-But-2-ene-1,2,3-tricarboxylate <=> (2S,3R)-3-Hydroxybutane-1,2,3-tricarboxylate. (2S,3R)-3-Hydroxybutane-1,2,3-tricarboxylate <=> (Z)-But-2-ene-1,2,3-tricarboxylate + H2O (R04425, EC 4.2.1.99). Catalysed by aconitate hydratase 2 / 2-methylisocitrate dehydratase: acnB.
5) (2S,3R)-3-Hydroxybutane-1,2,3-tricarboxylate <=> Succinate. (2S,3R)-3-Hydroxybutane-1,2,3-tricarboxylate <=> Pyruvate + Succinate (R00409, EC 4.1.3.30). Catalysed by isocitrate/methylisocitrate lyase: CRN91_06185; methylisocitrate lyase: CRN91_06950.
6) Succinate <=> Fumarate. Reaction R02164 (sdhA, CRN91_07915, CRN91_07925), as in step 8 of reaction sequence 1.
7) Fumarate <=> (S)-Malate. Reaction R01082 (CRN91_07780), as in step 9 of reaction sequence 1.
8) (S)-Malate <=> Oxaloacetate. Reaction R00342 (CRN91_07910), as in step 10 of reaction sequence 1.

Reaction sequence 4
1) Acetyl-CoA + Oxaloacetate <=> Citrate. Reaction R00351 (CRN91_01210, CRN91_06945), as in step 1 of reaction sequence 1.
2) Citrate => cis-Aconitate. Reaction R01325 (acnB), as in step 2 of reaction sequence 1.
3) cis-Aconitate => Isocitrate. Reaction R01900 (acnB), as in step 2 of reaction sequence 1.
4) Isocitrate => Glyoxylate. Isocitrate <=> Succinate + Glyoxylate (R00479, EC 4.1.3.1). Catalysed by isocitrate/methylisocitrate lyase: CRN91_06185.
5) Acetyl-CoA + Glyoxylate <=> (S)-Malate. (S)-Malate + CoA <=> Acetyl-CoA + H2O + Glyoxylate (R00472, EC 2.3.3.9). Catalysed by malate synthase: CRN91_06200.
6) (S)-Malate <=> Oxaloacetate. Reaction R00342 (CRN91_07910), as in step 10 of reaction sequence 1.

Reaction sequence 5
1) Glycine + Lipoylprotein <=> [Protein]-S8-aminomethyldihydrolipoyllysine + CO2 (R03425, EC 1.4.4.2). Catalysed by glycine cleavage system P protein (glycine dehydrogenase): CRN91_00815.
2) [Protein]-S8-aminomethyldihydrolipoyllysine + Tetrahydrofolate <=> Dihydrolipoylprotein + 5,10-Methylenetetrahydrofolate + Ammonia (R04125, EC 2.1.2.10). Catalysed by glycine cleavage system T protein (aminomethyltransferase): gcvT (CRN91_00825), CRN91_04740.
3) Dihydrolipoylprotein => Lipoylprotein. Dihydrolipoylprotein + NAD+ <=> Lipoylprotein + NADH + H+ (R03815, EC 1.8.1.4). Catalysed by dihydrolipoyl dehydrogenase: lpdA.
4) From the substrate of step 2: Glycine + Tetrahydrofolate => Ammonia + 5,10-Methylenetetrahydrofolate. Glycine + Tetrahydrofolate + NAD+ <=> 5,10-Methylenetetrahydrofolate + Ammonia + CO2 + NADH + H+ (R01221, EC 1.4.1.27). Catalysed by glycine cleavage system P protein (glycine dehydrogenase): CRN91_00815; dihydrolipoyl dehydrogenase: lpdA; glycine cleavage system T protein (aminomethyltransferase): gcvT, CRN91_04740; glycine cleavage system H protein: gcvH (CRN91_00820).

Reaction sequence 6 (genes listed for only part of it)
1) alpha-D-Glucose => alpha-D-Glucose 6-phosphate. ATP + alpha-D-Glucose <=> ADP + alpha-D-Glucose 6-phosphate (R01786, EC 2.7.1.2). Catalysed by glucokinase: glk (CRN91_05435).
2) alpha-D-Glucose 6-phosphate <=> D-Fructose 6-phosphate. Reaction R13199. No gene is listed for this step.
3) D-Fructose 6-phosphate => D-Fructose 1,6-bisphosphate. ATP + D-Fructose 6-phosphate <=> ADP + D-Fructose 1,6-bisphosphate (R00756, EC 2.7.1.11). Catalysed by ATP-dependent phosphofructokinase / diphosphate-dependent phosphofructokinase: CRN91_00725.
4) D-Fructose 1,6-bisphosphate <=> Glycerone phosphate + D-Glyceraldehyde 3-phosphate (R01068, EC 4.1.2.13). Catalysed by fructose-bisphosphate aldolase, class I: CRN91_02120.
5) Glycerone phosphate <=> D-Glyceraldehyde 3-phosphate. Reaction R01015 (CRN91_01370), as in step 1 of reaction sequence 2.
6) D-Glyceraldehyde 3-phosphate <=> 3-Phospho-D-glyceroyl phosphate. Reaction R01061 (gap), as in step 2 of reaction sequence 2.
7) 3-Phospho-D-glyceroyl phosphate <=> 3-Phospho-D-glycerate. Reaction R01512 (pgk), as in step 3 of reaction sequence 2.
8) 3-Phospho-D-glycerate <=> 2-Phospho-D-glycerate. Reaction R01518 (CRN91_01245), as in step 4 of reaction sequence 2.
9) 2-Phospho-D-glycerate <=> Phosphoenolpyruvate. Reaction R00658 (CRN91_04115), as in step 5 of reaction sequence 2.
10) Phosphoenolpyruvate => Pyruvate. Reaction R00200 (pyk), as in step 6 of reaction sequence 2.

Reaction sequence 7 (genes listed for only part of it)
1) CO2 + D-Ribulose 1,5-bisphosphate => 3-Phospho-D-glycerate. Reaction R00024. No gene is listed for this step.
2) 3-Phospho-D-glycerate <=> 3-Phospho-D-glyceroyl phosphate. Reaction R01512 (pgk), as in step 3 of reaction sequence 2.
3) 3-Phospho-D-glyceroyl phosphate <=> D-Glyceraldehyde 3-phosphate. Reaction R01061 (gap), as in step 2 of reaction sequence 2.
4) D-Glyceraldehyde 3-phosphate <=> Glycerone phosphate. Reaction R01015 (CRN91_01370), as in step 1 of reaction sequence 2.
5) D-Glyceraldehyde 3-phosphate + Glycerone phosphate <=> D-Fructose 1,6-bisphosphate. Reaction R01068 (CRN91_02120), as in step 4 of reaction sequence 6.
6) D-Fructose 1,6-bisphosphate => D-Fructose 6-phosphate. Reaction R00762. No gene is listed for this step.
7) D-Fructose 6-phosphate + D-Glyceraldehyde 3-phosphate <=> D-Erythrose 4-phosphate + D-Xylulose 5-phosphate (R01067, EC 2.2.1.1). Catalysed by transketolase: tkt (CRN91_02100).
8) D-Erythrose 4-phosphate + Glycerone phosphate => Sedoheptulose 1,7-bisphosphate. Sedoheptulose 1,7-bisphosphate <=> Glycerone phosphate + D-Erythrose 4-phosphate (R01829, EC 4.1.2.13). Catalysed by fructose-bisphosphate aldolase, class I: CRN91_02120.
9) From the product of step 7: D-Erythrose 4-phosphate + D-Fructose 6-phosphate <=> Sedoheptulose 7-phosphate + D-Glyceraldehyde 3-phosphate. Reaction R08575. No gene is listed for this step.
10) From the product of step 8: Sedoheptulose 1,7-bisphosphate => Sedoheptulose 7-phosphate. Reaction R01845. No gene is listed for this step.
11) Sedoheptulose 7-phosphate + D-Glyceraldehyde 3-phosphate <=> D-Ribose 5-phosphate + D-Xylulose 5-phosphate (R01641, EC 2.2.1.1). Catalysed by transketolase: tkt.
12) D-Ribose 5-phosphate <=> D-Ribulose 5-phosphate (R01056, EC 5.3.1.6). Catalysed by ribose 5-phosphate isomerase A: CRN91_08335.
13) From the product of step 11: D-Xylulose 5-phosphate <=> D-Ribulose 5-phosphate. D-Ribulose 5-phosphate <=> D-Xylulose 5-phosphate (R01529, EC 5.1.3.1). Catalysed by ribulose-phosphate 3-epimerase: CRN91_01250.
14) D-Ribulose 5-phosphate => D-Ribulose 1,5-bisphosphate. Reaction R01523. No gene is listed for this step.

Reaction sequence 8 (genes listed for only part of it)
1) 3-Phospho-D-glycerate => 3-Phosphonooxypyruvate. Reaction R01513. No gene is listed for this step.
2) 3-Phosphonooxypyruvate => O-Phospho-L-serine. O-Phospho-L-serine + 2-Oxoglutarate <=> 3-Phosphonooxypyruvate + L-Glutamate (R04173, EC 2.6.1.52). Catalysed by phosphoserine aminotransferase: CRN91_06815.
3) O-Phospho-L-serine => L-Serine. O-Phospho-L-serine + H2O <=> L-Serine + Orthophosphate (R00582, EC 3.1.3.3). Catalysed by phosphoserine phosphatase: serB (CRN91_00935).

Further reactions
- Acetyl-CoA => Malonyl-CoA. ATP + Acetyl-CoA + HCO3- <=> ADP + Orthophosphate + Malonyl-CoA (R00742, EC 6.4.1.2). Catalysed by acetyl-CoA carboxylase, biotin carboxylase subunit: accC (CRN91_01195); acetyl-CoA carboxylase carboxyl transferase subunit alpha: CRN91_00535; acetyl-CoA carboxylase carboxyl transferase subunit beta: CRN91_02245; acetyl-CoA carboxylase biotin carboxyl carrier protein: accB (CRN91_01190).
- (S)-3-Hydroxybutanoyl-CoA <=> Acetoacetyl-CoA. (S)-3-Hydroxybutanoyl-CoA + NAD+ <=> Acetoacetyl-CoA + NADH + H+ (R01975, EC 1.1.1.35). Catalysed by 3-hydroxyacyl-CoA dehydrogenase: CRN91_00015, CRN91_01265.
- Acetoacetyl-CoA <=> Acetyl-CoA. 2 Acetyl-CoA <=> CoA + Acetoacetyl-CoA (R00238, EC 2.3.1.9). Catalysed by acetyl-CoA C-acetyltransferase: CRN91_07035.
- Pyruvate => Phosphoenolpyruvate. ATP + Pyruvate + H2O <=> AMP + Phosphoenolpyruvate + Orthophosphate (R00199, EC 2.7.9.2). Catalysed by pyruvate, water dikinase: CRN91_02095.
- Glyoxylate + L-Glutamate => 2-Oxoglutarate + Glycine. Glycine + 2-Oxoglutarate <=> Glyoxylate + L-Glutamate (R00372, EC 2.6.1.44). Catalysed by alanine-glyoxylate transaminase / serine-glyoxylate transaminase / serine-pyruvate transaminase: CRN91_03865.
- Glyoxylate => Glycine. L-Alanine + Glyoxylate <=> Pyruvate + Glycine (R00369, EC 2.6.1.44). Catalysed by alanine-glyoxylate transaminase / serine-glyoxylate transaminase / serine-pyruvate transaminase: CRN91_03865.
- Glycine => L-Serine. 5,10-Methylenetetrahydrofolate + Glycine + H2O <=> Tetrahydrofolate + L-Serine (R00945, EC 2.1.2.1). Catalysed by glycine hydroxymethyltransferase: glyA (CRN91_05790).
- L-Serine + Glyoxylate <=> Hydroxypyruvate + Glycine (R00588, EC 2.6.1.45). Catalysed by alanine-glyoxylate transaminase / serine-glyoxylate transaminase / serine-pyruvate transaminase: CRN91_03865.
- Acetyl phosphate <=> Acetyl-CoA. Acetyl-CoA + Orthophosphate <=> CoA + Acetyl phosphate (R00230, EC 2.3.1.8). Catalysed by phosphate acetyltransferase: pta (CRN91_05720).
- Acetate => Acetyl-CoA. ATP + Acetate + CoA <=> AMP + Diphosphate + Acetyl-CoA (R00235, EC 6.2.1.1). Catalysed by acetyl-CoA synthetase: acs (CRN91_07140).
- Formate + Tetrahydrofolate => 10-Formyltetrahydrofolate. Tetrahydrofolate + Formate + ATP <=> ADP + Orthophosphate + 10-Formyltetrahydrofolate (R00943, EC 6.3.4.3). Catalysed by formate--tetrahydrofolate ligase: CRN91_02070.
- 10-Formyltetrahydrofolate => 5,10-Methenyltetrahydrofolate. 5,10-Methenyltetrahydrofolate + H2O <=> 10-Formyltetrahydrofolate + H+ (R01655, EC 3.5.4.9). Catalysed by methylenetetrahydrofolate dehydrogenase (NADP+) / methenyltetrahydrofolate cyclohydrolase: CRN91_03655.
- 5,10-Methenyltetrahydrofolate => 5,10-Methylenetetrahydrofolate. 5,10-Methylenetetrahydrofolate + NADP+ <=> 5,10-Methenyltetrahydrofolate + NADPH (R01220, EC 1.5.1.5). Catalysed by methylenetetrahydrofolate dehydrogenase (NADP+) / methenyltetrahydrofolate cyclohydrolase: CRN91_03655.
- 5,10-Methylenetetrahydrofolate => 5-Methyltetrahydrofolate. 5-Methyltetrahydrofolate + NAD+ <=> 5,10-Methylenetetrahydrofolate + NADH + H+ (R07168, EC 1.5.1.54). Catalysed by methylenetetrahydrofolate reductase (NADH): CRN91_02045.
- 3-Oxopropanoate => Acetyl-CoA. 3-Oxopropanoate + CoA + NAD+ <=> Acetyl-CoA + CO2 + NADH + H+ (R00705, EC 1.2.1.18, 1.2.1.27). Catalysed by malonate-semialdehyde dehydrogenase (acetylating) / methylmalonate-semialdehyde dehydrogenase: mmsA (CRN91_07000).
- 3-Oxopropanoate => Acetyl-CoA. 3-Oxopropanoate + CoA + NADP+ <=> Acetyl-CoA + CO2 + NADPH + H+ (R00706, EC 1.2.1.18). Catalysed by malonate-semialdehyde dehydrogenase (acetylating) / methylmalonate-semialdehyde dehydrogenase: mmsA.
- Trimethylamine => 2-(Methylthio)ethanesulfonate. Trimethylamine + Coenzyme M <=> 2-(Methylthio)ethanesulfonate + Dimethylamine (R09124, EC 2.1.1.250). Catalysed by trimethylamine---corrinoid protein Co-methyltransferase: CRN91_00505, CRN91_00870, CRN91_00905, CRN91_02065.
- Oxaloacetate => Phosphoenolpyruvate. ATP + Oxaloacetate <=> ADP + Phosphoenolpyruvate + CO2 (R00341, EC 4.1.1.49). Catalysed by phosphoenolpyruvate carboxykinase (ATP): CRN91_00420.
- (S)-Malate <=> Pyruvate + CO2. (S)-Malate + NADP+ <=> Pyruvate + CO2 + NADPH + H+ (R00216, EC 1.1.1.40). Catalysed by malate dehydrogenase (oxaloacetate-decarboxylating)(NADP+): CRN91_07905.
- L-Serine => O-Acetyl-L-serine. L-Serine + Acetyl-CoA <=> O-Acetyl-L-serine + CoA (R00586, EC 2.3.1.30). Catalysed by serine O-acetyltransferase: cysE (CRN91_05500).
- D-Ribose 5-phosphate <=> 5-Phospho-alpha-D-ribose 1-diphosphate. ATP + D-Ribose 5-phosphate <=> AMP + 5-Phospho-alpha-D-ribose 1-diphosphate (R01049, EC 2.7.6.1). Catalysed by ribose-phosphate pyrophosphokinase: CRN91_00625.
- Pyruvate => Acetyl-CoA. Pyruvate + CoA + NAD+ <=> Acetyl-CoA + CO2 + NADH + H+ (R00209, EC 1.2.1.104). Catalysed by pyruvate dehydrogenase E1 component: aceE (CRN91_06620); dihydrolipoyl dehydrogenase: lpdA; pyruvate dehydrogenase E2 component (dihydrolipoyllysine-residue acetyltransferase): CRN91_02695.
- Succinate semialdehyde <=> 4-Hydroxybutanoic acid. 4-Hydroxybutanoic acid + NAD+ <=> Succinate semialdehyde + NADH + H+ (R01644, EC 1.1.1.61). Catalysed by 4-hydroxybutyrate dehydrogenase / sulfolactaldehyde 3-reductase: CRN91_08445.
- 2-Oxoglutarate => Succinyl-CoA. 2-Oxoglutarate + CoA + NAD+ <=> Succinyl-CoA + CO2 + NADH + H+ (R08549, EC 1.2.1.105). Catalysed by 2-oxoglutarate dehydrogenase E1 component: CRN91_04700; dihydrolipoyl dehydrogenase: lpdA; 2-oxoglutarate dehydrogenase E2 component (dihydrolipoamide succinyltransferase): sucB.
- L-Serine => Ammonia + Pyruvate. L-Serine <=> Pyruvate + Ammonia (R00220, EC 4.3.1.17, 4.3.1.19). Catalysed by L-serine dehydratase: CRN91_00845; threonine dehydratase: ilvA (CRN91_07060).
- Formate => CO2. Formate + NAD+ <=> H+ + CO2 + NADH (R00519, EC 1.17.1.9). Catalysed by formate dehydrogenase: CRN91_07365; formate dehydrogenase major subunit: CRN91_02085.
- Dimethylamine => Methylamine. Dimethylamine + H2O + Electron-transferring flavoprotein <=> Methylamine + Formaldehyde + Reduced electron-transferring flavoprotein (R01588, EC 1.5.8.1). Catalysed by dimethylamine/trimethylamine dehydrogenase: CRN91_01375.
- Trimethylamine => Dimethylamine. Trimethylamine + H2O + Electron-transferring flavoprotein <=> Dimethylamine + Formaldehyde + Reduced electron-transferring flavoprotein (R02511, EC 1.5.8.2). Catalysed by dimethylamine/trimethylamine dehydrogenase: CRN91_01375.

This pathway is Carbon metabolism - Candidatus Thioglobus sp. NP1.
KEGG pathway thin01200
Class: Pathway map

Carbon metabolism is the most basic aspect of life. This map presents an overall view of central carbon metabolism, where the number of carbons is shown for each compound denoted by a circle, excluding a cofactor (CoA, CoM, THF, or THMPT) that is replaced by an asterisk. The map contains carbon utilization pathways of glycolysis (map00010), pentose phosphate pathway (map00030), and citrate cycle (map00020), and six known carbon fixation pathways (map00710 and map00720) as well as some pathways of methane metabolism (map00680). The six carbon fixation pathways are: (1) reductive pentose phosphate cycle (Calvin cycle) in plants and cyanobacteria that perform oxygenic photosynthesis, (2) reductive citrate cycle in photosynthetic green sulfur bacteria and some chemolithoautotrophs, (3) 3-hydroxypropionate bi-cycle in photosynthetic green nonsulfur bacteria, two variants of 4-hydroxybutyrate pathways in Crenarchaeota called (4) hydroxypropionate-hydroxybutyrate cycle and (5) dicarboxylate-hydroxybutyrate cycle, and (6) reductive acetyl-CoA pathway in methanogenic bacteria.

Modules complete in this genome
- Citrate cycle, first carbon oxidation, oxaloacetate => 2-oxoglutarate (M00010)
- Citrate cycle, second carbon oxidation, 2-oxoglutarate => oxaloacetate (M00011)
- Glyoxylate cycle (M00012)
- Glycolysis, core module involving three-carbon compounds (M00002)
- PRPP biosynthesis, ribose-5P => PRPP (M00005)
- Citrate cycle (TCA cycle, Krebs cycle) (M00009)
- Glycine cleavage system (M00621)
- Pyruvate oxidation, pyruvate => acetyl-CoA (M00307)
- Methylcitrate cycle (M00982)
